Pathway: Sulfur cycle - Pseudomonas tussilaginis
KEGG pathway ptus01320
Organism: Pseudomonas tussilaginis (Prokaryotes > Bacteria > other Gammaproteobacteria > Pseudomonas)
Projected from a reference pathway through KEGG orthologs, so not all of it need apply to this organism.
Only part of this genome's gene assignments is listed here.
Class: Pathway map

Reactions:
* Sulfate => Adenylyl sulfate. ATP + Sulfate <=> Diphosphate + Adenylyl sulfate (R00529, EC 2.7.7.4). Catalysed by bifunctional enzyme CysN/CysC: cysN (QC631_003845); sulfate adenylyltransferase subunit 2: cysD (QC631_003840).
* Adenylyl sulfate => 3'-Phosphoadenylyl sulfate. ATP + Adenylyl sulfate <=> ADP + 3'-Phosphoadenylyl sulfate (R00509, EC 2.7.1.25). Catalysed by bifunctional enzyme CysN/CysC: cysN.
